Path2Models BMID000000141573: Phosphonate and phosphinate metabolism
Organism: Burkholderia mallei (strain ATCC 23344)
8 reactions and 13 genes.
The model assigns no subsystems; reactions are grouped by the KEGG pathway of their KEGG reaction, so a group may be only a fragment of its pathway. Arrows are two-way because the pipeline did not curate directions.

reaction | equation | compartment | EC | gene rule | PMID
MNXR57192_i: phosphoenolpyruvate 2,3-phosphonomutase | H(+) + phosphoenolpyruvate <=> 3-phosphonatopyruvate | intracellular | 5.4.2.9 | BMAA1768 | -
MNXR6705_i: Phosphonoacetate phosphonohydrolase | H2O + hydrogen phosphonatoacetate(2-) <=> H(+) + acetate + phosphate | intracellular | 3.11.1.2 | BMA3342 | -
MNXR18463_i: acetyl-CoA:demethylphosphinothricin N-acetyltransferase | H(+) + CoA + N-acetyl demethylphosphinothricin <=> acetyl-CoA(4-) + demethyl-phosphinothricin | intracellular | 2.3.1.- | BMA1423 or BMAA1301 | -
MNXR15610_i: R04249 | (2-aminoethyl)phosphonic acid zwitterion <=> 1-hydroxy-2-aminoethylphosphonic acid | intracellular | 1.1.99.- | BMA2659 or BMA3275 | -
MNXR8053_i: (2-Aminoethyl)phosphonate:pyruvate aminotransferase | (2-aminoethyl)phosphonic acid zwitterion + pyruvate <=> L-alanine zwitterion + phosphonoacetaldehyde | intracellular | 2.6.1.37 | BMAA0852 or BMAA1770 | -
MNXR61426_i: RXN0-6732.c | H(+) + methylphosphonate + ATP <=> alpha-D-ribose 1-methylphosphonate 5-triphosphate + adenine | intracellular | 2.7.8.37 | BMA2400 or BMA2401 or BMA2402 | -
MNXR61427_i: RXN0-6733.c | 2 H(+) + diphosphate(3-) + alpha-D-ribose 1-methylphosphonate 5-phosphate <=> alpha-D-ribose 1-methylphosphonate 5-triphosphate + H2O | intracellular | 3.6.1.63 | BMA2406 | -
R10204_i: alpha-D-Ribose 1-methylphosphonate 5-phosphate <=> alpha-D-Ribose-1,2-cyclic-phosphate-5-phosphate + Methane | alpha-D-ribose 1-methylphosphonate 5-phosphate <=> kegg_C20440 + methane | intracellular | 4.7.1.1 | BMA2403 | -